Biosynthesis of secondary metabolites - Manduca sexta (tobacco hornworm) (part 1 of 2)
KEGG pathway msex01110
Organism: Manduca sexta (tobacco hornworm) (Eukaryotes > Animals > Insects > Lepidoptera)
Projected from a reference pathway through KEGG orthologs, so not all of it need apply to this organism.
Class: Pathway map

## C5 isoprenoid biosynthesis, mevalonate pathway (module M00095, complete in this genome)
1. Acetyl-CoA <=> Acetoacetyl-CoA. 2 Acetyl-CoA <=> CoA + Acetoacetyl-CoA (R00238, EC 2.3.1.16, 2.3.1.9). Catalysed by acetyl-CoA C-acetyltransferase: Acat1 (115441760); acetyl-CoA acyltransferase 2: 115451051, yip2 (115451052), 115451054, 115451059; acetyl-CoA acyltransferase: Mtpbeta (115445888).
2. Acetoacetyl-CoA + Acetyl-CoA <=> (S)-3-Hydroxy-3-methylglutaryl-CoA. (S)-3-Hydroxy-3-methylglutaryl-CoA + CoA <=> Acetyl-CoA + H2O + Acetoacetyl-CoA (R01978, EC 2.3.3.10). Catalysed by hydroxymethylglutaryl-CoA synthase: Hmg-s (115448864).
3. (S)-3-Hydroxy-3-methylglutaryl-CoA <=> (R)-Mevalonate. (R)-Mevalonate + CoA + 2 NADP+ <=> (S)-3-Hydroxy-3-methylglutaryl-CoA + 2 NADPH + 2 H+ (R02082, EC 1.1.1.34). Catalysed by hydroxymethylglutaryl-CoA reductase (NADPH): Hmgcr (115456465).
4. (R)-Mevalonate <=> (R)-5-Phosphomevalonate. ATP + (R)-Mevalonate <=> ADP + (R)-5-Phosphomevalonate (R02245, EC 2.7.1.36). Catalysed by mevalonate kinase: Mk (115455700).
5. (R)-5-Phosphomevalonate <=> (R)-5-Diphosphomevalonate. ATP + (R)-5-Phosphomevalonate <=> ADP + (R)-5-Diphosphomevalonate (R03245, EC 2.7.4.2). Catalysed by phosphomevalonate kinase: Mpk (115440108).
6. (R)-5-Diphosphomevalonate <=> Isopentenyl diphosphate. ATP + (R)-5-Diphosphomevalonate <=> ADP + Orthophosphate + Isopentenyl diphosphate + CO2 (R01121, EC 4.1.1.33). Catalysed by diphosphomevalonate decarboxylase: Mvd (115441903).
7. Isopentenyl diphosphate <=> Dimethylallyl diphosphate (R01123, EC 5.3.3.2). Catalysed by isopentenyl-diphosphate Delta-isomerase: Idi (115446908).

## C10-C20 isoprenoid biosynthesis, non-plant eukaryotes (module M00367, complete in this genome)
1. Dimethylallyl diphosphate + Isopentenyl diphosphate <=> Geranyl diphosphate. Dimethylallyl diphosphate + Isopentenyl diphosphate <=> Diphosphate + Geranyl diphosphate (R01658, EC 2.5.1.1). Catalysed by farnesyl diphosphate synthase: Fps (115444738), Fpps3 (115444744), Fpps2 (115444745); geranylgeranyl diphosphate synthase, type III: qm (115440663).
2. Geranyl diphosphate + Isopentenyl diphosphate <=> trans,trans-Farnesyl diphosphate. Geranyl diphosphate + Isopentenyl diphosphate <=> Diphosphate + trans,trans-Farnesyl diphosphate (R02003, EC 2.5.1.10). Catalysed by farnesyl diphosphate synthase: Fps, Fpps3, Fpps2; geranylgeranyl diphosphate synthase, type III: qm.
3. trans,trans-Farnesyl diphosphate + Isopentenyl diphosphate <=> Geranylgeranyl diphosphate. trans,trans-Farnesyl diphosphate + Isopentenyl diphosphate <=> Diphosphate + Geranylgeranyl diphosphate (R02061, EC 2.5.1.29). Catalysed by geranylgeranyl diphosphate synthase, type III: qm.

## Photorespiration (module M00532, partly present)
1. D-Ribulose 1,5-bisphosphate <=> 2-Phosphoglycolate + 3-Phospho-D-glycerate. Reaction R03140. No gene is listed for this step.
2. 2-Phosphoglycolate <=> Glycolate. 2-Phosphoglycolate + H2O <=> Glycolate + Orthophosphate (R01334, EC 3.1.3.18). Catalysed by phosphoglycolate phosphatase: 115446901.
3. Glycolate + Oxygen <=> Glyoxylate + Hydrogen peroxide (R00475, EC 1.1.3.15). Catalysed by (S)-2-hydroxy-acid oxidase: Hao (115445136).
4. Hydrogen peroxide <=> Oxygen. 2 Hydrogen peroxide <=> Oxygen + 2 H2O (R00009, EC 1.11.1.6). Catalysed by catalase: 115440349, 115440356, 115440357, Cat (115441151), 115451275, 115451278.
5. From the product of step 3: Glyoxylate + L-Glutamate <=> 2-Oxoglutarate + Glycine. Glycine + 2-Oxoglutarate <=> Glyoxylate + L-Glutamate (R00372, EC 2.6.1.44). Catalysed by alanine-glyoxylate transaminase / (R)-3-amino-2-methylpropionate-pyruvate transaminase: 115453913; alanine-glyoxylate transaminase / serine-glyoxylate transaminase / serine-pyruvate transaminase: 115456127, 115456128.
  Alternative to step 5: Glyoxylate => Glycine. L-Alanine + Glyoxylate <=> Pyruvate + Glycine (R00369, EC 2.6.1.44). Catalysed by alanine-glyoxylate transaminase / (R)-3-amino-2-methylpropionate-pyruvate transaminase: 115453913; alanine-glyoxylate transaminase / serine-glyoxylate transaminase / serine-pyruvate transaminase: 115456127, 115456128.
6. Glycine <=> L-Serine. 5,10-Methylenetetrahydrofolate + Glycine + H2O <=> Tetrahydrofolate + L-Serine (R00945, EC 2.1.2.1). Catalysed by glycine hydroxymethyltransferase: Shmt (115443590).
7. L-Serine + Glyoxylate <=> Hydroxypyruvate + Glycine (R00588, EC 2.6.1.45). Catalysed by alanine-glyoxylate transaminase / serine-glyoxylate transaminase / serine-pyruvate transaminase: 115456127, 115456128.
8. Hydroxypyruvate <=> D-Glycerate. D-Glycerate + NAD+ <=> Hydroxypyruvate + NADH + H+ (R01388, EC 1.1.1.81). Catalysed by glyoxylate/hydroxypyruvate reductase: 115443874. Alternatively: D-Glycerate + NADP+ <=> Hydroxypyruvate + NADPH + H+ (R01392, EC 1.1.1.79, 1.1.1.81). Catalysed by glyoxylate/hydroxypyruvate reductase: 115443874.
9. D-Glycerate <=> 3-Phospho-D-glycerate. Reaction R01514. No gene is listed for this step.
10. From the product of step 7: Glycine <=> Ammonia. Glycine + Tetrahydrofolate + NAD+ <=> 5,10-Methylenetetrahydrofolate + Ammonia + CO2 + NADH + H+ (R01221, EC 1.4.1.27). Catalysed by glycine cleavage system P protein (glycine dehydrogenase): 115441102; dihydrolipoyl dehydrogenase: DLDH (115441058); glycine cleavage system T protein (aminomethyltransferase): 115447295; glycine cleavage system H protein: 115447894, 115455541.

## Heme biosynthesis, plants and bacteria, glutamate => heme (module M00121, partly present)
1. L-Glutamate <=> L-Glutamyl-tRNA(Glu). tRNA(Glu) + L-Glutamate + ATP <=> L-Glutamyl-tRNA(Glu) + Diphosphate + AMP (R05578, EC 6.1.1.17). Catalysed by glutamyl-tRNA synthetase: GluRS-m (115447838); bifunctional glutamyl/prolyl-tRNA synthetase: GluProRS (115454185).
2. L-Glutamyl-tRNA(Glu) <=> (S)-4-Amino-5-oxopentanoate. Reaction R04109. No gene is listed for this step.
3. (S)-4-Amino-5-oxopentanoate <=> 5-Aminolevulinate. Reaction R02272. No gene is listed for this step.
4. 5-Aminolevulinate <=> Porphobilinogen. 2 5-Aminolevulinate <=> Porphobilinogen + 2 H2O (R00036, EC 4.2.1.24). Catalysed by porphobilinogen synthase: 115449660, 119190973.
5. Porphobilinogen <=> Hydroxymethylbilane. Reaction R00084. No gene is listed for this step.
6. Hydroxymethylbilane <=> Uroporphyrinogen III. Hydroxymethylbilane <=> Uroporphyrinogen III + H2O (R03165, EC 4.2.1.75). Catalysed by uroporphyrinogen-III synthase: Uros1 (115452799).
7. Uroporphyrinogen III <=> Coproporphyrinogen III. Uroporphyrinogen III <=> Coproporphyrinogen III + 4 CO2 (R03197, EC 4.1.1.37). Catalysed by uroporphyrinogen decarboxylase: Urod (115449796).
8. Coproporphyrinogen III <=> Protoporphyrinogen IX. Coproporphyrinogen III + Oxygen <=> Protoporphyrinogen IX + 2 CO2 + 2 H2O (R03220, EC 1.3.3.3). Catalysed by coproporphyrinogen III oxidase: Coprox (115451394).
9. Protoporphyrinogen IX <=> Protoporphyrin. Protoporphyrinogen IX + 3 Oxygen <=> Protoporphyrin + 3 Hydrogen peroxide (R03222, EC 1.3.3.4). Catalysed by protoporphyrinogen/coproporphyrinogen III oxidase: Ppox (115453175).
10. Protoporphyrin <=> Heme. Protoporphyrin + Fe2+ <=> Heme + 2 H+ (R00310, EC 4.98.1.1). Catalysed by protoporphyrin/coproporphyrin ferrochelatase: FeCH (115454421).

## Ornithine-ammonia cycle (module M00978, partly present)
1. Ammonia <=> L-Glutamine. ATP + L-Glutamate + Ammonia <=> ADP + Orthophosphate + L-Glutamine (R00253, EC 6.3.1.2). Catalysed by glutamine synthetase: 115442998, 115443072, 115443073, 115444685, Gs2 (115444916), 119189568.
2. L-Glutamine <=> Carbamoyl phosphate. 2 ATP + L-Glutamine + HCO3- + H2O <=> 2 ADP + Orthophosphate + L-Glutamate + Carbamoyl phosphate (R00575, EC 6.3.5.5). Catalysed by carbamoyl-phosphate synthase / aspartate carbamoyltransferase / dihydroorotase: rudimentary (115443182).
3. Carbamoyl phosphate <=> L-Citrulline. Carbamoyl phosphate + L-Ornithine <=> Orthophosphate + L-Citrulline (R01398, EC 2.1.3.3). Catalysed by ornithine carbamoyltransferase: 115444269.
4. L-Citrulline <=> N-(L-Arginino)succinate. ATP + L-Citrulline + L-Aspartate <=> AMP + Diphosphate + N-(L-Arginino)succinate (R01954, EC 6.3.4.5). Catalysed by argininosuccinate synthase: Ass (115454361).
5. N-(L-Arginino)succinate <=> L-Arginine. N-(L-Arginino)succinate <=> Fumarate + L-Arginine (R01086, EC 4.3.2.1). Catalysed by argininosuccinate lyase: Argl (115443179).
6. L-Arginine <=> CO2 + Ammonia. Reaction R13308. No gene is listed for this step.

## Glyoxylate cycle (module M00012, partly present)
1. Acetyl-CoA + Oxaloacetate <=> Citrate. Citrate + CoA <=> Acetyl-CoA + H2O + Oxaloacetate (R00351, EC 2.3.3.1). Catalysed by citrate synthase: kdn (115450854).
2. Citrate <=> cis-Aconitate. Citrate <=> cis-Aconitate + H2O (R01325, EC 4.2.1.3). Catalysed by aconitate hydratase: mAcon1 (115442767), 115451560.
3. cis-Aconitate <=> Isocitrate. Isocitrate <=> cis-Aconitate + H2O (R01900, EC 4.2.1.3). Catalysed by aconitate hydratase: mAcon1, 115451560.
4. Isocitrate <=> Glyoxylate. Reaction R00479. No gene is listed for this step.
5. Acetyl-CoA + Glyoxylate => (S)-Malate. Reaction R00472 or R00473 then R10612. No gene is listed for this step.
6. (S)-Malate <=> Oxaloacetate. (S)-Malate + NAD+ <=> Oxaloacetate + NADH + H+ (R00342, EC 1.1.1.37). Catalysed by malate dehydrogenase: Mdh1 (115440651), 115444386; malate dehydrogenase: 115439971, 115440254, 115440652, 115443955, 115443956, Mdh2 (115455706).

## Further reactions
  Delta7-Avenasterol <=> 5-Dehydroavenasterol. Delta7-Avenasterol + 2 Ferrocytochrome b5 + Oxygen + 2 H+ <=> 5-Dehydroavenasterol + 2 Ferricytochrome b5 + 2 H2O (R07486, EC 1.14.19.20). Catalysed by Delta7-sterol 5-desaturase: 115450644.
  Isofucosterol <=> beta-Sitosterol. Isofucosterol + NADPH + H+ <=> beta-Sitosterol + NADP+ (R07488, EC 1.3.1.-). Catalysed by Delta24-sterol reductase: 115443827, 115444097.
  Episterol <=> 5-Dehydroepisterol. Episterol + 2 Ferrocytochrome b5 + Oxygen + 2 H+ <=> 5-Dehydroepisterol + 2 Ferricytochrome b5 + 2 H2O (R07491, EC 1.14.19.20). Catalysed by Delta7-sterol 5-desaturase: 115450644.
  24-Methylenecholesterol <=> Campesterol. 24-Methylenecholesterol + NADPH + H+ <=> Campesterol + NADP+ (R07493, EC 1.3.1.-). Catalysed by Delta24-sterol reductase: 115443827, 115444097.
  4,4-Dimethyl-5alpha-cholesta-8,14,24-trien-3beta-ol <=> 14-Demethyllanosterol. 14-Demethyllanosterol + NADP+ <=> 4,4-Dimethyl-5alpha-cholesta-8,14,24-trien-3beta-ol + NADPH + H+ (R05639, EC 1.3.1.70). Catalysed by Delta14-sterol reductase (lamin-B receptor): LBR (115440829).
  OPC8-CoA <=> trans-2-Enoyl-OPC8-CoA. OPC8-CoA + FAD <=> trans-2-Enoyl-OPC8-CoA + FADH2 (R07888, EC 1.3.3.6). Catalysed by acyl-CoA oxidase: Acox3 (115445508), 115450123, 115450124, 115450133, 115453027, 115453789, 115454538.
  OPC6-CoA <=> trans-2-Enoyl-OPC6-CoA. OPC6-CoA + FAD <=> trans-2-Enoyl-OPC6-CoA + FADH2 (R07892, EC 1.3.3.6). Catalysed by acyl-CoA oxidase: Acox3, 115450123, 115450124, 115450133, 115453027, 115453789, 115454538.
  OPC4-CoA <=> trans-2-Enoyl-OPC4-CoA. OPC4-CoA + FAD <=> trans-2-Enoyl-OPC4-CoA + FADH2 (R07896, EC 1.3.3.6). Catalysed by acyl-CoA oxidase: Acox3, 115450123, 115450124, 115450133, 115453027, 115453789, 115454538.
  4-Coumarate <=> p-Coumaroyl-CoA. ATP + 4-Coumarate + CoA <=> AMP + Diphosphate + p-Coumaroyl-CoA (R01616, EC 6.2.1.12). Catalysed by 4-coumarate--CoA ligase: 115447472, 115452267, 115452336, 115454264.
  3-Methyl-2-oxobutanoic acid <=> L-Valine. L-Valine + 2-Oxoglutarate <=> 3-Methyl-2-oxobutanoic acid + L-Glutamate (R01214, EC 2.6.1.42). Catalysed by branched-chain amino acid aminotransferase: Bcat (115445819).
  (S)-3-Methyl-2-oxopentanoic acid <=> L-Isoleucine. L-Isoleucine + 2-Oxoglutarate <=> (S)-3-Methyl-2-oxopentanoic acid + L-Glutamate (R02199, EC 2.6.1.42). Catalysed by branched-chain amino acid aminotransferase: Bcat.
  Riboflavin <=> FMN. ATP + Riboflavin <=> ADP + FMN (R00549, EC 2.7.1.26). Catalysed by riboflavin kinase: Rfk (115447298).
  FMN <=> FAD. ATP + FMN <=> Diphosphate + FAD (R00161, EC 2.7.7.2). Catalysed by FAD synthetase: 115452360.
  4-Hydroxybenzoate + all-trans-Polyprenyl diphosphate <=> 4-Hydroxy-3-polyprenylbenzoate. all-trans-Polyprenyl diphosphate + 4-Hydroxybenzoate <=> 4-Hydroxy-3-polyprenylbenzoate + Diphosphate (R05000, EC 2.5.1.39). Catalysed by 4-hydroxybenzoate polyprenyltransferase: Coq2 (115451034).
  2-Methoxy-6-all-trans-polyprenyl-1,4-benzoquinol <=> 5-Methoxy-2-methyl-3-(all-trans-polyprenyl)benzene-1,4-diol. S-Adenosyl-L-methionine + 2-Methoxy-6-all-trans-polyprenyl-1,4-benzoquinol <=> S-Adenosyl-L-homocysteine + 5-Methoxy-2-methyl-3-(all-trans-polyprenyl)benzene-1,4-diol (R09737, EC 2.1.1.201). Catalysed by 2-methoxy-6-polyprenyl-1,4-benzoquinol methylase: Coq5 (115448924).
  5-Methoxy-2-methyl-3-(all-trans-polyprenyl)benzene-1,4-diol <=> 3-Demethylubiquinol. 5-Methoxy-2-methyl-3-(all-trans-polyprenyl)benzene-1,4-diol + Reduced acceptor + Oxygen <=> 3-Demethylubiquinol + Acceptor + H2O (R12067, EC 1.14.99.60). Catalysed by 3-demethoxyubiquinol 3-hydroxylase: Coq7 (115448859).
  D-Fructose 6-phosphate <=> D-Mannose 6-phosphate. D-Mannose 6-phosphate <=> D-Fructose 6-phosphate (R00772, EC 5.3.1.8). Catalysed by mannose-6-phosphate isomerase: Mpi (115445582).
  D-Mannose 6-phosphate <=> D-Mannose 1-phosphate (R01818, EC 5.4.2.8). Catalysed by phosphomannomutase: Pmm2 (115448753).
  D-Mannose 1-phosphate <=> GDP-mannose. GTP + D-Mannose 1-phosphate <=> Diphosphate + GDP-mannose (R00885, EC 2.7.7.13). Catalysed by mannose-1-phosphate guanylyltransferase: Gmppb (115442189), Gmppa (115454599).
  Glycine <=> 5-Aminolevulinate. Succinyl-CoA + Glycine <=> 5-Aminolevulinate + CoA + CO2 (R00830, EC 2.3.1.37). Catalysed by 5-aminolevulinate synthase: Alas (115443491).
  L-Methionine <=> S-Adenosyl-L-methionine. Orthophosphate + Diphosphate + S-Adenosyl-L-methionine <=> ATP + L-Methionine + H2O (R00177, EC 2.5.1.6). Catalysed by S-adenosylmethionine synthetase: 115444059, 119189917.
  L-Tryptophan <=> Tryptamine. L-Tryptophan <=> Tryptamine + CO2 (R00685, EC 4.1.1.105, 4.1.1.28). Catalysed by aromatic-L-amino-acid/L-tryptophan decarboxylase: 115445050, 115449403, 119190321, 119191824.
  Amylose <=> Starch (R02110, EC 2.4.1.18). Catalysed by 1,4-alpha-glucan branching enzyme: AGBE (115446705).
  L-Aspartate <=> beta-Alanine. L-Aspartate <=> beta-Alanine + CO2 (R00489, EC 4.1.1.11, 4.1.1.15). Catalysed by glutamate decarboxylase: 115439751, Gad1 (119189660); sulfinoalanine decarboxylase / aspartate 1-decarboxylase: 115442179, 115451092, 119191676.
  Phenylpyruvate <=> L-Phenylalanine. L-Phenylalanine + 2-Oxoglutarate <=> Phenylpyruvate + L-Glutamate (R00694, EC 2.6.1.1, 2.6.1.5). Catalysed by tyrosine aminotransferase: 115451923, 115451927; aspartate aminotransferase, cytoplasmic: Got1 (115448797); aspartate aminotransferase, mitochondrial: Got2 (115443693).
  O-Acetyl-L-serine + Hydrogen sulfide <=> L-Cysteine. O-Acetyl-L-serine + Hydrogen sulfide <=> L-Cysteine + Acetate (R00897, EC 2.5.1.47). Catalysed by cysteine synthase: 115444432.
  24-Methylenecholesterol <=> 24-epi-Campesterol. 24-Methylenecholesterol + NADPH + H+ <=> 24-epi-Campesterol + NADP+ (R11096, EC 1.3.1.-). Catalysed by Delta24-sterol reductase: 115443827, 115444097.
  trans,trans-Farnesyl diphosphate <=> ditrans,polycis-Polyprenyl diphosphate. trans,trans-Farnesyl diphosphate + n Isopentenyl diphosphate <=> ditrans,polycis-Polyprenyl diphosphate + n Diphosphate (R05556, EC 2.5.1.87). Catalysed by ditrans,polycis-polyprenyl diphosphate synthase: Dhdds (115453111); dehydrodolichyl diphosphate syntase complex subunit NUS1: Tango14 (115440851).
  trans,trans-Farnesyl diphosphate <=> all-trans-Decaprenyl diphosphate. trans,trans-Farnesyl diphosphate + 7 Isopentenyl diphosphate <=> all-trans-Decaprenyl diphosphate + 7 Diphosphate (R09249, EC 2.5.1.91). Catalysed by decaprenyl-diphosphate synthase subunit 1: qless (115446013); decaprenyl-diphosphate synthase subunit 2: 115441652, 115450036, 115450042, Pdss2 (115452076).
  trans,trans-Farnesyl diphosphate <=> S-Farnesyl protein. trans,trans-Farnesyl diphosphate + Protein-cysteine <=> S-Farnesyl protein + Diphosphate (R09844, EC 2.5.1.58). Catalysed by protein farnesyltransferase subunit beta: Fntb (115451525); protein farnesyltransferase/geranylgeranyltransferase type-1 subunit alpha: Fnta (115444022).
  S-Farnesyl protein <=> Protein C-terminal S-farnesyl-L-cysteine. S-Farnesyl protein + H2O <=> Protein C-terminal S-farnesyl-L-cysteine + Peptide (R09845, EC 3.4.24.84). Catalysed by STE24 endopeptidase: 115445638; intramembrane prenyl-peptidase: Sras (115446916), 119192558.
  Protein C-terminal S-farnesyl-L-cysteine <=> Protein C-terminal S-farnesyl-L-cysteine methyl ester. S-Adenosyl-L-methionine + Protein C-terminal S-farnesyl-L-cysteine <=> S-Adenosyl-L-homocysteine + Protein C-terminal S-farnesyl-L-cysteine methyl ester (R04496, EC 2.1.1.100). Catalysed by protein-S-isoprenylcysteine O-methyltransferase: ste14 (115447058).
  Zymosterol <=> 5alpha-Cholest-8-en-3beta-ol. Zymosterol + NADPH + H+ <=> 5alpha-Cholest-8-en-3beta-ol + NADP+ (R07498, EC 1.3.1.72). Catalysed by Delta24-sterol reductase: 115443827, 115444097.
  Acyl-carrier protein + Malonyl-CoA <=> Malonyl-[acyl-carrier protein]. Malonyl-CoA + Acyl-carrier protein <=> CoA + Malonyl-[acyl-carrier protein] (R01626, EC 2.3.1.39). Catalysed by [acyl-carrier-protein] S-malonyltransferase: 115450548, 119188560, 119193446.
  Acetyl-CoA + Oxaloacetate <=> Citrate. ATP + Citrate + CoA <=> ADP + Orthophosphate + Acetyl-CoA + Oxaloacetate (R00352, EC 2.3.3.8). Catalysed by ATP citrate (pro-S)-lyase: ATPCL (115449308).
  Acetyl-CoA <=> Malonyl-CoA. ATP + Acetyl-CoA + HCO3- <=> ADP + Orthophosphate + Malonyl-CoA (R00742, EC 6.4.1.2). Catalysed by acetyl-CoA carboxylase / biotin carboxylase 1: ACC (115446363).
  Acetaldehyde <=> Acetate. Acetaldehyde + NAD+ + H2O <=> Acetate + NADH + H+ (R00710, EC 1.2.1.3). Catalysed by aldehyde dehydrogenase (NAD+): 115443907, 115443909, 115449568, Aldh (115451173); aldehyde dehydrogenase family 7 member A1: Aldh7A1 (115442380), 119191946.
  Acetate <=> Acetyl-CoA. ATP + Acetate + CoA <=> AMP + Diphosphate + Acetyl-CoA (R00235, EC 6.2.1.1). Catalysed by acetyl-CoA synthetase: AcCoAS (115448535), 119191244.
  Propanoyl-CoA + Acetyl-CoA <=> 2-Methylacetoacetyl-CoA. Propanoyl-CoA + Acetyl-CoA <=> CoA + 2-Methylacetoacetyl-CoA (R00927, EC 2.3.1.16). Catalysed by acetyl-CoA acyltransferase 2: 115451051, yip2, 115451054, 115451059; acetyl-CoA acyltransferase: Mtpbeta.
  trans-Cinnamate <=> Cinnamoyl-CoA. ATP + trans-Cinnamate + CoA <=> AMP + Diphosphate + Cinnamoyl-CoA (R02255, EC 6.2.1.12). Catalysed by 4-coumarate--CoA ligase: 115447472, 115452267, 115452336, 115454264.
  Acetaldehyde <=> Acetate. Acetaldehyde + NADP+ + H2O <=> Acetate + NADPH + H+ (R00711, EC 1.2.1.5). Catalysed by aldehyde dehydrogenase (NAD(P)+): Aldh-III (115444590).
  Very-long-chain acyl-CoA + Malonyl-CoA <=> Very-long-chain 3-oxoacyl-CoA. Very-long-chain acyl-CoA + Malonyl-CoA <=> Very-long-chain 3-oxoacyl-CoA + CO2 + CoA (R10825, EC 2.3.1.199). Catalysed by elongation of very long chain fatty acids protein 6: Baldspot (115453782); elongation of very long chain fatty acids protein 4: 115449531; elongation of very long chain fatty acids protein 7: Elovl7 (115441072), 115441100, 115448225, 115453539, sit (115453591), 115453592, 119188364, 119190761.
  Malonyl-CoA <=> Dodecanoyl-[acyl-carrier protein]. Malonyl-CoA + Acetyl-CoA <=> Dodecanoyl-[acyl-carrier protein] (R11671). Catalysed by [acyl-carrier-protein] S-malonyltransferase: 115450548, 119188560, 119193446.
  4-Hydroxybenzoate + all-trans-Nonaprenyl diphosphate <=> 3-Nonaprenyl-4-hydroxybenzoate. all-trans-Nonaprenyl diphosphate + 4-Hydroxybenzoate <=> Diphosphate + 3-Nonaprenyl-4-hydroxybenzoate (R07273, EC 2.5.1.39). Catalysed by 4-hydroxybenzoate polyprenyltransferase: Coq2.
  L-Aspartate <=> Oxaloacetate. L-Aspartate + 2-Oxoglutarate <=> Oxaloacetate + L-Glutamate (R00355, EC 2.6.1.1). Catalysed by aspartate aminotransferase, cytoplasmic: Got1; aspartate aminotransferase, mitochondrial: Got2.
  Pyruvate <=> Phosphoenolpyruvate. ATP + Pyruvate <=> ADP + Phosphoenolpyruvate (R00200, EC 2.7.1.40). Catalysed by pyruvate kinase: 115440660, 115445808, 115445964, 115446291, 115446310, 115447114.
  Pyruvate <=> Acetyl-CoA. Pyruvate + CoA + NAD+ <=> Acetyl-CoA + CO2 + NADH + H+ (R00209, EC 1.2.1.104). Catalysed by pyruvate dehydrogenase E1 component subunit alpha: L(b002) (115446060); pyruvate dehydrogenase E1 component subunit beta: Pdhb (115448118); dihydrolipoyl dehydrogenase: DLDH; pyruvate dehydrogenase E2 component (dihydrolipoyllysine-residue acetyltransferase): muc (115440228).
  Oxaloacetate <=> Phosphoenolpyruvate. GTP + Oxaloacetate <=> GDP + Phosphoenolpyruvate + CO2 (R00431, EC 4.1.1.32). Catalysed by phosphoenolpyruvate carboxykinase (GTP): 115443026.
  Oxaloacetate <=> Phosphoenolpyruvate. ITP + Oxaloacetate <=> IDP + Phosphoenolpyruvate + CO2 (R00726, EC 4.1.1.32). Catalysed by phosphoenolpyruvate carboxykinase (GTP): 115443026.
  Caffeate <=> Caffeoyl-CoA. ATP + Caffeate + CoA <=> AMP + Diphosphate + Caffeoyl-CoA (R01943, EC 6.2.1.12). Catalysed by 4-coumarate--CoA ligase: 115447472, 115452267, 115452336, 115454264.
  Ferulate <=> Feruloyl-CoA. ATP + Ferulate + CoA <=> AMP + Diphosphate + Feruloyl-CoA (R02194, EC 6.2.1.12). Catalysed by 4-coumarate--CoA ligase: 115447472, 115452267, 115452336, 115454264.
  Sinapyl alcohol <=> Syringyl lignin (R03919, EC 1.11.1.7). Catalysed by peroxiredoxin 6: Prx6a (115444867).
  Sinapate <=> Sinapoyl-CoA. ATP + Sinapate + CoA <=> AMP + Diphosphate + Sinapoyl-CoA (R02221, EC 6.2.1.12). Catalysed by 4-coumarate--CoA ligase: 115447472, 115452267, 115452336, 115454264.
  5-Hydroxyferulic acid <=> 5-Hydroxyferuloyl-CoA. 5-Hydroxyferulic acid + CoA + ATP <=> 5-Hydroxyferuloyl-CoA + AMP + Diphosphate (R06583, EC 6.2.1.12). Catalysed by 4-coumarate--CoA ligase: 115447472, 115452267, 115452336, 115454264.
  3,4-Dihydroxy-L-phenylalanine <=> Dopamine. 3,4-Dihydroxy-L-phenylalanine <=> Dopamine + CO2 (R02080, EC 4.1.1.28). Catalysed by aromatic-L-amino-acid/L-tryptophan decarboxylase: 115445050, 115449403, 119190321, 119191824.
  Dopamine <=> 3,4-Dihydroxyphenylacetaldehyde. Dopamine + H2O + Oxygen <=> 3,4-Dihydroxyphenylacetaldehyde + Ammonia + Hydrogen peroxide (R04300, EC 1.4.3.4). Catalysed by monoamine oxidase: shps (115448572).
  L-Tyrosine <=> 3,4-Dihydroxy-L-phenylalanine. L-Tyrosine + Oxygen <=> 3,4-Dihydroxy-L-phenylalanine + H2O (R00731, EC 1.14.18.1). Catalysed by tyrosinase: PPO1 (115448915).
  L-Tyrosine <=> 3-(4-Hydroxyphenyl)pyruvate. L-Tyrosine + 2-Oxoglutarate <=> 3-(4-Hydroxyphenyl)pyruvate + L-Glutamate (R00734, EC 2.6.1.1, 2.6.1.5). Catalysed by tyrosine aminotransferase: 115451923, 115451927; aspartate aminotransferase, cytoplasmic: Got1; aspartate aminotransferase, mitochondrial: Got2.
  L-Tyrosine <=> Tyramine. L-Tyrosine <=> Tyramine + CO2 (R00736, EC 4.1.1.28). Catalysed by aromatic-L-amino-acid/L-tryptophan decarboxylase: 115445050, 115449403, 119190321, 119191824.
  Tyramine <=> Dopamine. Tyramine + Oxygen + NADH + H+ <=> Dopamine + NAD+ + H2O (R02383, EC 1.14.18.1). Catalysed by tyrosinase: PPO1.
  L-Tyrosine <=> 3,4-Dihydroxy-L-phenylalanine. L-Tyrosine + Tetrahydrobiopterin + Oxygen <=> 3,4-Dihydroxy-L-phenylalanine + 4a-Hydroxytetrahydrobiopterin (R07212, EC 1.14.16.2). Catalysed by tyrosine 3-monooxygenase: ple (115441153).
  Coniferyl alcohol <=> Guaiacyl lignin (R02596, EC 1.11.1.7). Catalysed by peroxiredoxin 6: Prx6a.
  4-Coumaryl alcohol <=> p-Hydroxyphenyl lignin (R04007, EC 1.11.1.7). Catalysed by peroxiredoxin 6: Prx6a.
  Dimethylallyl diphosphate <=> tRNA containing 6-isopentenyladenosine. Dimethylallyl diphosphate + tRNA adenine <=> Diphosphate + tRNA containing 6-isopentenyladenosine (R01122, EC 2.5.1.75). Catalysed by tRNA dimethylallyltransferase: 115447897, 115450099.
  Menaquinol <=> 2,3-Epoxymenaquinone. 2,3-Epoxymenaquinone + Gla protein + H2O <=> Menaquinol + Gla protein precursor + CO2 + Oxygen (R09991, EC 4.1.1.90). Catalysed by vitamin K-dependent gamma-carboxylase: 115452079, 115455214.
  Menaquinone <=> 2,3-Epoxymenaquinone. 2,3-Epoxymenaquinone + Dithiothreitol <=> Menaquinone + Oxidized dithiothreitol + H2O (R09992, EC 1.17.4.4). Catalysed by vitamin-K-epoxide reductase (warfarin-sensitive): Vkor (115456116).
  Phylloquinone <=> Vitamin K1 epoxide. Phylloquinone + Oxidized dithiothreitol + H2O <=> Vitamin K1 epoxide + Dithiothreitol (R03511, EC 1.17.4.4). Catalysed by vitamin-K-epoxide reductase (warfarin-sensitive): Vkor.
  Phylloquinol <=> Vitamin K1 epoxide. Gla protein + Vitamin K1 epoxide + H2O <=> Gla protein precursor + Phylloquinol + CO2 + Oxygen (R05144, EC 4.1.1.90). Catalysed by vitamin K-dependent gamma-carboxylase: 115452079, 115455214.
  L-Histidine <=> Histamine. L-Histidine <=> Histamine + CO2 (R01167, EC 4.1.1.22). Catalysed by histidine decarboxylase: Hdc (115441582).
  L-Glutamate <=> 2-Oxoglutarate. 2 L-Glutamate + NAD+ <=> L-Glutamine + 2-Oxoglutarate + NADH + H+ (R00093, EC 1.4.1.14). Catalysed by glutamate synthase (NADH): Gogat (115452078).
  2-Oxoglutarate <=> Succinyl-CoA. 2-Oxoglutarate + CoA + NAD+ <=> Succinyl-CoA + CO2 + NADH + H+ (R08549, EC 1.2.1.105). Catalysed by 2-oxoglutarate dehydrogenase E1 component: 115442597, Nc73EF (115452603); dihydrolipoyl dehydrogenase: DLDH; 2-oxoglutarate dehydrogenase E2 component (dihydrolipoamide succinyltransferase): 115450402, 115451909, 119189140.
  L-Glutamate <=> L-Glutamyl 5-phosphate. ATP + L-Glutamate <=> ADP + L-Glutamyl 5-phosphate (R00239, EC 2.7.2.11). Catalysed by delta-1-pyrroline-5-carboxylate synthetase: P5CS (115446175).
  Uroporphyrinogen I <=> Coproporphyrinogen I. Uroporphyrinogen I <=> Coproporphyrinogen I + 4 CO2 (R04972, EC 4.1.1.37). Catalysed by uroporphyrinogen decarboxylase: Urod.
  Coproporphyrinogen III <=> Coproporphyrin III. Coproporphyrinogen III + 3 Oxygen <=> Coproporphyrin III + 3 Hydrogen peroxide (R04178, EC 1.3.3.15). Catalysed by protoporphyrinogen/coproporphyrinogen III oxidase: Ppox.
  Heme <=> Biliverdin. Heme + 3 [Reduced NADPH---hemoprotein reductase] + 3 Oxygen <=> Biliverdin + CO + Fe2+ + 3 [Oxidized NADPH---hemoprotein reductase] + 3 H2O (R00311, EC 1.14.14.18). Catalysed by heme oxygenase 2: Ho (115453211).
  Heme <=> Heme O. Heme + H2O + trans,trans-Farnesyl diphosphate <=> Heme O + Diphosphate (R07411, EC 2.5.1.141). Catalysed by heme o synthase: Cox10 (115449353).
  Heme O <=> Heme A. Heme O + H2O + 2 Acceptor <=> Heme A + 2 Reduced acceptor (R07412, EC 1.17.99.9). Catalysed by heme a synthase: 115441154.
  3-Phospho-D-glycerate <=> 3-Phospho-D-glyceroyl phosphate. ATP + 3-Phospho-D-glycerate <=> ADP + 3-Phospho-D-glyceroyl phosphate (R01512, EC 2.7.2.3). Catalysed by phosphoglycerate kinase: Pgk (115447934).
  3-Phospho-D-glycerate <=> 3-Phosphonooxypyruvate. 3-Phospho-D-glycerate + NAD+ <=> 3-Phosphonooxypyruvate + NADH + H+ (R01513, EC 1.1.1.95). Catalysed by D-3-phosphoglycerate dehydrogenase / 2-oxoglutarate reductase: 115444840.
  L-Serine <=> Pyruvate. L-Serine <=> Pyruvate + Ammonia (R00220, EC 4.3.1.19). Catalysed by threonine dehydratase: 115446940, 115446941, 115446942, 115446944, 115446945.
  L-Serine <=> O-Phospho-L-serine. O-Phospho-L-serine + H2O <=> L-Serine + Orthophosphate (R00582, EC 3.1.3.3). Catalysed by phosphoserine phosphatase: aay (115439828), 119193359.
  O-Phospho-L-serine <=> 3-Phosphonooxypyruvate. O-Phospho-L-serine + 2-Oxoglutarate <=> 3-Phosphonooxypyruvate + L-Glutamate (R04173, EC 2.6.1.52). Catalysed by phosphoserine aminotransferase: Psat1 (115456419).
  L-Serine <=> L-Cysteine. L-Serine + Hydrogen sulfide <=> L-Cysteine + H2O (R00891, EC 4.2.1.22). Catalysed by cystathionine beta-synthase: 115443396, 115443397.
  L-Serine <=> L-Cystathionine. L-Serine + L-Homocysteine <=> L-Cystathionine + H2O (R01290, EC 4.2.1.22). Catalysed by cystathionine beta-synthase: 115443396, 115443397.
  L-Cystathionine <=> L-Cysteine. L-Cystathionine + H2O <=> L-Cysteine + Ammonia + 2-Oxobutanoate (R01001, EC 4.4.1.1). Catalysed by cystathionine gamma-lyase: 115443788, 119193555.
  L-Cystathionine <=> L-Homocysteine. L-Cystathionine + H2O <=> L-Homocysteine + Ammonia + Pyruvate (R01286, EC 4.4.1.13). Catalysed by kynurenine---oxoglutarate transaminase / cysteine-S-conjugate beta-lyase / glutamine---phenylpyruvate transaminase: Kyat (115443331).
  2-Oxo-5-methylthiopentanoic acid <=> Homomethionine. 2-Oxo-5-methylthiopentanoic acid + L-Amino acid <=> Homomethionine + 2-Oxo acid (R08622, EC 2.6.1.-). Catalysed by branched-chain amino acid aminotransferase: Bcat.
  L-Homocysteine <=> L-Methionine. S-Methyl-L-methionine + L-Homocysteine <=> 2 L-Methionine (R11063, EC 2.1.1.10). Catalysed by homocysteine S-methyltransferase: 115446014, 119192454.
  D-Glycerate <=> 2-Phospho-D-glycerate. D-Glycerate + ATP <=> 2-Phospho-D-glycerate + ADP (R08572, EC 2.7.1.165). Catalysed by glycerate 2-kinase: 115450680.
  2-Phospho-D-glycerate <=> Phosphoenolpyruvate. 2-Phospho-D-glycerate <=> Phosphoenolpyruvate + H2O (R00658, EC 4.2.1.11). Catalysed by enolase 1/2/3: 115444858, Eno (115445195).
  2-Phospho-D-glycerate <=> 3-Phospho-D-glycerate (R01518, EC 5.4.2.11). Catalysed by 2,3-bisphosphoglycerate-dependent phosphoglycerate mutase: 115446838, Pglym (115452213).
  Ammonia <=> L-Glutamine. L-Glutamine + H2O <=> L-Glutamate + Ammonia (R00256, EC 3.5.1.2, 6.3.5.5). Catalysed by glutaminase: 115449014, 119188388; carbamoyl-phosphate synthase / aspartate carbamoyltransferase / dihydroorotase: rudimentary.
  L-Proline <=> (S)-1-Pyrroline-5-carboxylate. L-Proline + NAD+ <=> (S)-1-Pyrroline-5-carboxylate + NADH + H+ (R01248, EC 1.5.1.2). Catalysed by pyrroline-5-carboxylate reductase: 115443826, 115445262, P5cr (119190122).
  L-Proline <=> (S)-1-Pyrroline-5-carboxylate. L-Proline + NADP+ <=> (S)-1-Pyrroline-5-carboxylate + NADPH + H+ (R01251, EC 1.5.1.2). Catalysed by pyrroline-5-carboxylate reductase: 115443826, 115445262, P5cr.
  L-Proline <=> (S)-1-Pyrroline-5-carboxylate. L-Proline + Quinone <=> (S)-1-Pyrroline-5-carboxylate + Hydroquinone (R01253, EC 1.5.5.2). Catalysed by proline dehydrogenase: 115451753, 115452039.
  ATP + Glycerol <=> ADP + sn-Glycerol 3-phosphate (R00847, EC 2.7.1.30). Catalysed by glycerol kinase: Gk1 (115446083), Gk-2 (115448172), Gk2 (115456373).
  ADP <=> ATP. ATP + H2O <=> ADP + Orthophosphate (R00086, EC 3.6.1.15). Catalysed by nucleoside-triphosphatase: 115452895.
  ATP + 1-Acylglycerol <=> ADP + 1-Acyl-sn-glycerol 3-phosphate (R02757, EC 2.7.1.94). Catalysed by acylglycerol kinase: Mulk (115450018).
  Links 1-Acylglycerol and Glycerol. 1-Acylglycerol + H2O <=> Glycerol + Fatty acid (R01351, EC 3.1.1.23). Catalysed by abhydrolase domain-containing protein 16A: 115445603.
  Links Glycerol and D-Glyceraldehyde. Glycerol + NAD+ <=> D-Glyceraldehyde + NADH + H+ (R01036, EC 1.1.1.21). Catalysed by aldehyde reductase: 115451446, 115451940, 119192049.
  Links D-Glyceraldehyde and D-Glycerate. D-Glyceraldehyde + NAD+ + H2O <=> D-Glycerate + NADH + H+ (R01752, EC 1.2.1.3). Catalysed by aldehyde dehydrogenase (NAD+): 115443907, 115443909, 115449568, Aldh; aldehyde dehydrogenase family 7 member A1: Aldh7A1, 119191946.
  Links Triacylglycerol and 1,2-Diacyl-sn-glycerol. Triacylglycerol + H2O <=> 1,2-Diacyl-sn-glycerol + Fatty acid (R02250, EC 3.1.1.3). Catalysed by pancreatic triacylglycerol lipase: 115441070, 115441118.
  1,2-Diacyl-sn-glycerol <=> Phosphatidate. Phosphatidate + H2O <=> 1,2-Diacyl-sn-glycerol + Orthophosphate (R02239, EC 3.1.3.4). Catalysed by phospholipid phosphatase: 115446191, 115446202, 115446206, 115446525, 115446527, 115453787; phosphatidate phosphatase LPIN: Lpin (115444956); diacylglycerol diphosphate phosphatase / phosphatidate phosphatase: 115447976, 115450756.
  Phosphatidylserine <=> Phosphatidylethanolamine. Phosphatidylserine <=> Phosphatidylethanolamine + CO2 (R02055, EC 4.1.1.65). Catalysed by phosphatidylserine decarboxylase: Pisd (115452825).
  Phosphatidylethanolamine <=> Phosphatidate. Phosphatidylethanolamine + H2O <=> Ethanolamine + Phosphatidate (R02051, EC 3.1.4.4). Catalysed by phospholipase D1/2: Pld (115454408); phospholipase D3/4: 115446182.
  Phosphatidate <=> CDP-diacylglycerol. CTP + Phosphatidate <=> Diphosphate + CDP-diacylglycerol (R01799, EC 2.7.7.41). Catalysed by phosphatidate cytidylyltransferase: Cds (115451828).
  Phosphatidylcholine <=> Phosphatidate. Phosphatidylcholine + H2O <=> Phosphatidate + Choline (R01310, EC 3.1.4.4). Catalysed by phospholipase D1/2: Pld; phospholipase D3/4: 115446182.
  Phosphatidate <=> 1-Acyl-sn-glycerol 3-phosphate. Phosphatidate + CoA <=> 1-Acyl-sn-glycerol 3-phosphate + Acyl-CoA (R02241, EC 2.3.1.51). Catalysed by lysophosphatidate acyltransferase: 115441869, 115441878, Agpat1 (115452377); lysocardiolipin and lysophospholipid acyltransferase: 115445621; lysophospholipid acyltransferase 1/2: oys (115451875); lysophosphatidic acid acyltransferase / lysophosphatidylinositol acyltransferase: 115441080.
  1,2-Diacyl-sn-glycerol <=> Phosphatidate. ATP + 1,2-Diacyl-sn-glycerol <=> ADP + Phosphatidate (R02240, EC 2.7.1.107). Catalysed by diacylglycerol kinase (ATP): Dgkepsilon (115440369), Dgk (115441588), rdgA (115442604), 115447482, 115447848, 119188511, 119192021.
